The Consensus Genome-Scale Metabolic Model of Yeast (vttresearch/Comp2GPR): Terpenoid backbone biosynthesis
Organism: Saccharomyces cerevisiae S288C
34 reactions and 16 genes.

- 4-hydroxybenzoate + nonaprenyl diphosphate → diphosphate + nonaprenyl 4-hydroxybenzoate in the cytoplasm. CAAX farnesyltransferase (EC 2.5.1.58), encoded by (RAM1 and RAM2) or BET4. PMID 1763050. KEGG R07273; MetaNetX MNXR110956. model.S(601,221) curated (PR #222) | rxnDirection curated (PR #227)
- farnesyl diphosphate + isopentenyl diphosphate → diphosphate + geranylgeranyl diphosphate in the lipid particle. cis-prenyltransferase step 01 (EC 2.5.1.87), encoded by RER2 and NUS1. PMID 12702274. KEGG R02061; MetaNetX MNXR99650.
- geranylgeranyl diphosphate + isopentenyl diphosphate → diphosphate + pentaprenyl diphosphate in the lipid particle. cis-prenyltransferase step 02 (EC 2.5.1.87), encoded by RER2 and NUS1. PMID 12702274. KEGG R07475; MetaNetX MNXR100137.
- isopentenyl diphosphate + pentaprenyl diphosphate → diphosphate + hexaprenyl diphosphate in the lipid particle. cis-prenyltransferase step 03 (EC 2.5.1.87), encoded by RER2 and NUS1. PMID 12702274. KEGG R05613; MetaNetX MNXR103150.
- hexaprenyl diphosphate + isopentenyl diphosphate → diphosphate + heptaprenyl diphosphate in the lipid particle. cis-prenyltransferase step 04 (EC 2.5.1.87), encoded by RER2 and NUS1. PMID 12702274. KEGG R05612; MetaNetX MNXR100621.
- heptaprenyl diphosphate + isopentenyl diphosphate → diphosphate + octaprenyl diphosphate in the lipid particle. cis-prenyltransferase step 05 (EC 2.5.1.87), encoded by RER2 and NUS1. PMID 12702274. KEGG R05611; MetaNetX MNXR109713.
- isopentenyl diphosphate + octaprenyl diphosphate → diphosphate + nonaprenyl diphosphate in the lipid particle. cis-prenyltransferase step 06 (EC 2.5.1.87), encoded by RER2 and NUS1. PMID 12702274. KEGG R07267; MetaNetX MNXR110950.
- isopentenyl diphosphate + nonaprenyl diphosphate → decaprenyl diphosphate + diphosphate in the lipid particle. cis-prenyltransferase step 07 (EC 2.5.1.87), encoded by RER2 and NUS1. PMID 12702274. KEGG R08747; MetaNetX MNXR112246.
- decaprenyl diphosphate + isopentenyl diphosphate → diphosphate + undecaprenyl diphosphate in the lipid particle. cis-prenyltransferase step 08 (EC 2.5.1.87), encoded by RER2 and NUS1. PMID 12702274. MetaNetX MNXR105052.
- isopentenyl diphosphate + undecaprenyl diphosphate → diphosphate + dodecaprenyl diphosphate in the lipid particle. cis-prenyltransferase step 09 (EC 2.5.1.87), encoded by RER2 and NUS1. PMID 12702274.
- dodecaprenyl diphosphate + isopentenyl diphosphate → diphosphate + tridecaprenyl diphosphate in the lipid particle. cis-prenyltransferase step 10 (EC 2.5.1.87), encoded by RER2 and NUS1. PMID 12702274.
- isopentenyl diphosphate + tridecaprenyl diphosphate → diphosphate + tetradecaprenyl diphosphate in the lipid particle. cis-prenyltransferase step 11 (EC 2.5.1.87), encoded by RER2 and NUS1. PMID 12702274.
- isopentenyl diphosphate + tetradecaprenyl diphosphate → diphosphate + pentadecaprenyl diphosphate in the lipid particle. cis-prenyltransferase step 12 (EC 2.5.1.87), encoded by RER2 and NUS1. PMID 12702274.
- isopentenyl diphosphate + pentadecaprenyl diphosphate → diphosphate + hexadecaprenyl diphosphate in the lipid particle. cis-prenyltransferase step 13 (EC 2.5.1.87), encoded by RER2 and NUS1. PMID 12702274.
- hexadecaprenyl diphosphate + isopentenyl diphosphate ⇌ diphosphate + heptadecaprenyl diphosphate in the lipid particle. cis-prenyltransferase step 14 (EC 2.5.1.87), encoded by RER2 and NUS1. PMID 12702274.
- heptadecaprenyl diphosphate + isopentenyl diphosphate ⇌ diphosphate + octadecaprenyl diphosphate in the lipid particle. cis-prenyltransferase step 15 (EC 2.5.1.87), encoded by RER2 and NUS1. PMID 12702274.
- isopentenyl diphosphate + octadecaprenyl diphosphate → diphosphate + nonadecaprenyl diphosphate in the lipid particle. cis-prenyltransferase step 16 (EC 2.5.1.87), encoded by RER2 and NUS1. PMID 12702274.
- isopentenyl diphosphate + nonadecaprenyl diphosphate → diphosphate + icosaprenyl diphosphate in the lipid particle. cis-prenyltransferase step 17 (EC 2.5.1.87), encoded by RER2 and NUS1. PMID 12702274.
- icosaprenyl diphosphate + isopentenyl diphosphate → diphosphate + henicosaprenyl diphosphate in the lipid particle. cis-prenyltransferase step 18 (EC 2.5.1.87), encoded by RER2 and NUS1. PMID 12702274.
- henicosaprenyl diphosphate + isopentenyl diphosphate → diphosphate + docosaprenyl diphosphate in the lipid particle. cis-prenyltransferase step 19 (EC 2.5.1.87), encoded by RER2 and NUS1. PMID 12702274.
- 3-hydroxy-3-methylglutaryl-CoA + 2 H+ + 2 NADPH → (R)-mevalonate + CoA + 2 NADP(+) in the cytoplasm. hydroxymethylglutaryl CoA reductase (EC 1.1.1.34), encoded by HMG2 or HMG1. KEGG R02082; MetaNetX MNXR107304. alternative MetaNetX ID MNXR100659 (PR #220)
- (R)-mevalonate + ATP → (R)-5-phosphomevalonic acid + ADP + H+ in the cytoplasm. mevalonate kinase (atp) (EC 2.7.1.36), encoded by ERG12. KEGG R02245; MetaNetX MNXR101495.
- (R)-5-phosphomevalonic acid + ATP → (R)-5-diphosphomevalonic acid + ADP in the cytoplasm. phosphomevalonate kinase (EC 2.7.4.2), encoded by ERG8. KEGG R03245; MetaNetX MNXR103043.
- (R)-5-diphosphomevalonic acid + ATP → ADP + CO2 + isopentenyl diphosphate + phosphate in the cytoplasm. mevalonate pyrophoshate decarboxylase (EC 4.1.1.33), encoded by MVD1. KEGG R01121; MetaNetX MNXR97776.
- isopentenyl diphosphate + prenyl diphosphate(3-) → diphosphate + geranyl diphosphate in the cytoplasm. dimethylallyltranstransferase (EC 2.5.1.1, 2.5.1.10), encoded by ERG20 or BTS1. KEGG R01658; MetaNetX MNXR97512.
- geranyl diphosphate + isopentenyl diphosphate → farnesyl diphosphate + diphosphate in the cytoplasm. geranyltranstransferase (EC 2.5.1.1, 2.5.1.10), encoded by ERG20 or BTS1. KEGG R02003; MetaNetX MNXR99634.
- farnesyl diphosphate + isopentenyl diphosphate → geranylgeranyl diphosphate + diphosphate in the cytoplasm. farnesyltranstransferase (EC 2.5.1.-, 2.5.1.1, 2.5.1.10, 2.5.1.29), encoded by ERG20 or BTS1. PMID 7665600. KEGG R02061; MetaNetX MNXR99650.
- isopentenyl diphosphate ⇌ prenyl diphosphate(3-) in the cytoplasm. isopentenyl-diphosphate D-isomerase (EC 5.3.3.2), encoded by IDI1. KEGG R01123; MetaNetX MNXR100796.
- (R)-mevalonate + CTP → (R)-5-phosphomevalonic acid + CDP + H+ in the cytoplasm. mevalonate kinase (ctp) (EC 2.7.1.36), encoded by ERG12. MetaNetX MNXR101496.
- (R)-mevalonate + GTP → (R)-5-phosphomevalonic acid + GDP + H+ in the cytoplasm. mevalonate kinase (gtp) (EC 2.7.1.36), encoded by ERG12. MetaNetX MNXR101497.
- (R)-mevalonate + UTP → (R)-5-phosphomevalonic acid + H+ + UDP in the cytoplasm. mevalonate kinase (UTP) (EC 2.7.1.36), encoded by ERG12. MetaNetX MNXR101498.
- acetoacetyl-CoA + acetyl-CoA + H2O → 3-hydroxy-3-methylglutaryl-CoA + CoA + H+ in the mitochondrion. hydroxymethylglutaryl CoA synthase (EC 2.3.3.10), encoded by ERG13. KEGG R01978; MetaNetX MNXR107257.
- isopentenyl diphosphate + pentaprenyl diphosphate → diphosphate + hexaprenyl diphosphate in the mitochondrion. trans-pentaprenyltranstransferase (EC 2.5.1.-), encoded by COQ1. PMID 2198286. KEGG R05613; MetaNetX MNXR103150.
- S-adenosyl-L-methionine + Protein C-terminal S-farnesyl-L-cysteine ⇌ S-adenosyl-L-homocysteine + Protein C-terminal S-farnesyl-L-cysteine methyl ester in the cytoplasm. S-Adenosyl-L-methionine:protein-C-terminal-S-farnesyl-L-cysteine O-methyltransferase (EC 2.1.1.100), encoded by STE14. KEGG R04496; MetaNetX MNXR108926. added after new annotation (PR #142)